cis-genanyl-CoA degradation in an organism or community that the file does not name
Subsystem of SRR22360817_bin.27 (ParkinsonLab/Chicken_microbiome), a genome-scale metabolic model of an organism or community that the file does not name. It holds 3 reactions and 1 gene.

- ATP + CoA + Acetate → PPi + H+ + AMP + Acetyl-CoA in the cytosol. Acetate:CoA ligase (AMP-forming) (EC 6.2.1.1), encoded by k141_73723_1309_2952.
- ATP + Acetate → PPi + Acetyl adenylate in the cytosol. ATP:acetate adenylyltransferase (EC 6.2.1.1), encoded by k141_73723_1309_2952.
- CoA + Acetyl adenylate → H+ + AMP + Acetyl-CoA in the cytosol. acetyl adenylate:CoA acetyltransferase (EC 6.2.1.1), encoded by k141_73723_1309_2952.